KBase model GCF_000730385.1: Pyruvate metabolism
Organism: Alteromonas australica
12 reactions and 13 genes.
The model file names no subsystems; reactions are grouped by the subsystem or pathway that their identifiers have in BiGG, VMH, KEGG or MetaCyc, so a group may be only a fragment of its pathway.

1. phosphate:oxaloacetate carboxy-lyase (adding phosphate;phosphoenolpyruvate-forming) (rxn00251_c0), EC 4.1.1.31
   Phosphate + Oxaloacetate + H+ ⇌ H2O + CO2 + Phosphoenolpyruvate  (cytosol)
   Genes: ppc [EP13_RS15955]

2. oxaloacetate carboxy-lyase (pyruvate-forming) (rxn00162_c0), EC 1.1.1.38, 1.1.1.40, 4.1.1.112
   Oxaloacetate + H+ → CO2 + Pyruvate  (cytosol)
   Genes: oadA [EP13_RS05310] or EP13_RS05315

3. (R)-Lactate:ferricytochrome-c 2-oxidoreductase (rxn00146_c0), EC 1.1.2.4
   2 Cytochrome c3+ + D-Lactate ⇌ Pyruvate + 2 H+ + 2 Cytochrome c2+  (cytosol)
   Genes: EP13_RS09450

4. ATP:pyruvate,water phosphotransferase (rxn00147_c0), EC 2.7.9.2
   H2O + ATP + Pyruvate → Phosphate + AMP + Phosphoenolpyruvate + 3 H+  (cytosol)
   Genes: ppsA [EP13_RS08745]

5. (R)-Lactate:NAD+ oxidoreductase (rxn00500_c0), EC 1.1.1.28
   NAD + D-Lactate ⇌ NADH + Pyruvate + H+  (cytosol)
   Genes: EP13_RS09450

6. (S)-Lactate:ferricytochrome-c 2-oxidoreductase (rxn00145_c0), EC 1.1.2.3
   2 Cytochrome c3+ + L-Lactate ⇌ Pyruvate + 2 H+ + 2 Cytochrome c2+  (cytosol)
   Genes: EP13_RS14675

7. (S)-lactaldehyde:NAD+ oxidoreductase (rxn01053_c0), EC 1.2.1.-, 1.2.1.21, 1.2.1.22
   H2O + NAD + L-Lactaldehyde ⇌ NADH + 2 H+ + L-Lactate  (cytosol)
   Genes: EP13_RS14685

8. (R)-S-Lactoylglutathione hydrolase (rxn01274_c0), EC 3.1.2.6
   H2O + (R)-S-Lactoylglutathione → GSH + H+ + D-Lactate  (cytosol)
   Genes: gloB [EP13_RS11580]

9. (R)-S-Lactoylglutathione methylglyoxal-lyase (isomerizing) (rxn01834_c0), EC 4.4.1.5
   (R)-S-Lactoylglutathione ⇌ GSH + 2-Oxopropanal  (cytosol)
   Genes: EP13_RS01700 and gloA [EP13_RS06010] and gloA [EP13_RS13225]

10. acetyl-CoA:glyoxylate C-acetyltransferase (thioester-hydrolysing, carboxymethyl-forming) (rxn00330_c0), EC 2.3.3.9, 4.1.3.2
   H2O + Acetyl-CoA + Glyoxalate → CoA + H+ + L-Malate  (cytosol)
   Genes: EP13_RS12850

11. (S)-malate:NAD+ oxidoreductase (decarboxylating) (rxn00159_c0), EC 1.1.1.38, 1.1.1.39
   NAD + L-Malate → NADH + CO2 + Pyruvate  (cytosol)
   Genes: EP13_RS02240

12. (S)-Malate:NADP+ oxidoreductase(oxaloacetate-decarboxylating) (rxn00161_c0), EC 1.1.1.40
   NADP + L-Malate → NADPH + CO2 + Pyruvate  (cytosol)
   Genes: EP13_RS16590

Genes: EP13_RS09450, ppsA, ppc, oadA, EP13_RS05315, EP13_RS14675, EP13_RS14685, EP13_RS02240, EP13_RS16590, gloB, EP13_RS12850, EP13_RS01700, gloA